One subsystem of Generated by homology with MetaCyc database (JunGeng/Microbiota-D3), a genome-scale metabolic model of Haemophilus parainfluenzae ATCC 33392: 5 reactions and 5 genes.

1. alanine aminotransferase;alanine:2-oxoglutarate aminotransferase;alanine transaminase;glutamatemdashpyruvate aminotransferase;L-alanine:2-oxoglutarate aminotransferase, EC 2.6.1.2
   2-oxoglutarate + L-alanine <-> L-glutamate + pyruvate  (system)
   Genes: I6H57_RS01530 [WP_032822871.1]

2. aspartate aminotransferase;aspartate transaminase, EC 2.6.1.1
   2-oxoglutarate + L-aspartate <-> L-glutamate + oxaloacetate  (system)
   Genes: I6H57_RS04155 [WP_005696142.1]

3. phosphoenolpyruvate carboxykinase (ATP), EC 4.1.1.49
   ATP + oxaloacetate -> ADP + CO2 + phosphoenolpyruvate  (system)
   Genes: pckA [WP_005695160.1]

4. phosphoenolpyruvate carboxylase, EC 4.1.1.31
   hydrogencarbonate + phosphoenolpyruvate -> oxaloacetate + phosphate  (system)
   Genes: ppc [WP_005696248.1]

5. malate dehydrogenase (oxaloacetate-decarboxylating) (NADP+), EC 1.1.1.40
   (S)-malate + NADP+ -> CO2 + NADPH + pyruvate  (system)
   Genes: I6H57_RS05020 [WP_005697259.1]

Subsystem: C4 photosynthetic carbon assimilation cycle, PEPCK type